One subsystem of Path2Models BMID000000142805, a genome-scale metabolic model of Streptococcus suis S735: 2 reactions and 2 genes.
The model assigns no subsystems; reactions are grouped by the KEGG pathway of their KEGG reaction, so a group may be only a fragment of its pathway. Arrows are two-way because the pipeline did not curate directions.

1. 1-hydroxymethylnaphthalene:NAD+ oxidoreductase, EC 1.1.1.1
   H(+) + NADH(2-) + 1-naphthaldehyde <-> (1-naphthyl)methanol + NAD(+)  (intracellular)
   Genes: YYK_01215 or YYK_01220

2. (2-naphthyl)methanol:NAD+ oxidoreductase, EC 1.1.1.1, 1.1.1.90
   H(+) + NADH(2-) + 2-naphthaldehyde <-> (2-naphthyl)methanol + NAD(+)  (intracellular)
   Genes: YYK_01215 or YYK_01220

Subsystem: Naphthalene degradation